Cardiolipin Biosynthesis CL(10:0/14:1(11Z)/14:1(11Z)/30:0) (SMP0003485, PW004283)

Organism: Saccharomyces cerevisiae
Category: Metabolite Pathway / Metabolic

Summary:
The biosynthesis of cardiolipin (CL) begins in the endoplasmic reticulum. Glycerone phosphate interacts with an NADPH resulting in the release of NADP and glycerol 3-phosphate. Glycerol 3-phosphate reacts with glycerol-3-phosphate O-acyltransferase resulting in the release of 1-acyl-sn-glycerol 3-phosphate (lysophosphatidic acid or LysoPA). The resulting compound reacts with an acyl-CoA via lysophosphatidate acyltransferase, resulting in the release of a phosphatidic acid (PA or 1,2-diacyl-sn-glycerol 3-phosphate). Phosphatidic acid is transported to the mitochondrial outer membrane. Once in, it gets transported into the mitochondrial inner membrane. The phosphatidic acid reacts with cytidine triphosphate through a phosphatidate cytidyltransferase resulting in the release of a CDP-diacylglycerol (CDP-DG). The resulting compound reacts with a glycerol 3-phosphate through a CDP-diacylglycerol-glycerol-3-phosphate 3-phosphatidyltransferase resulting in the release of cytidine monophosphate and phosphatidylglycerophosphate (PGP). PGP reacts with phosphatidylglycerophosphatase GEP4 resulting in the release of phosphatidylglycerol (PG). PG reacts with a CDP-DG through a cardiolipin synthase resulting in the release of CL and cytidine monophosphate. Cardiolipin remodelling begins with the removal of an acyl chain to form 1-monolysocardiolipin (1-MLCL) via the lipase Cld1p. This is followed by the enzyme Taz1p transferring an acyl chain from a phospholipid (e.g. phosphatidylcholine) to reform cardiolipin.

Proteins:
Glycerol-3-phosphate O-acyltransferase 2 (GPT2, P36148); Glycerol-3-phosphate O-acyltransferase 1 (SCT1, P32784); acyl-CoA:lyso-phospholipid acyltransferase (ALE1, Q08548); Probable 1-acyl-sn-glycerol-3-phosphate acyltransferase (SLC1, P33333); Lipase 4 (TGL4, P36165); Lysophosphatidic acid:oleoyl-CoA acyltransferase 1 (LOA1, Q06508); Lipase 5 (TGL5, Q12043); CDP-diacylglycerol--glycerol-3-phosphate 3-phosphatidyltransferase (PGS1, P25578); Phosphatidate cytidylyltransferase, mitochondrial (TAM41, P53230); Phosphatidylglycerophosphatase GEP4, mitochondrial (GEP4, P38812); Protein UPS1, mitochondrial (UPS1, Q05776); Mitochondrial distribution and morphology protein 34 (MDM34, P53083); Phosphatidate cytidylyltransferase (CDS1, P38221); Mitochondrial distribution and morphology protein 35 (MDM35, O60200); Maintenance of mitochondrial morphology protein 1 (MMM1, P41800); Mitochondrial distribution and morphology protein 10 (MDM10, P18409); Mitochondrial distribution and morphology protein 12 (MDM12, Q92328); Cardiolipin synthase (CMP-forming) (CRD1, Q07560); lipase Cldp1 (CENPK1137D_3078, N1P9W4); transacylase Taz1p (CENPK1137D_1833, N1NWI7)

Metabolites:
(2E)-Hexadecenoyl-CoA; 1-MLCL(0:0/16:0/16:0/16:0); 1-palmitoylglycerol 3-phosphate; 2-MLCL(16:0/16:0/16:0/0:0); CDP-DG(10:0/14:1(11Z)); CDP-DG(14:1(11Z)/30:0); CL(10:0/14:1(11Z)/14:1(11Z)/30:0); Coenzyme A; Cytidine monophosphate; Cytidine triphosphate; Glycerol 3-phosphate; Glycerone phosphate; Hydrogen Ion; NADP; NADPH; PA(10:0/14:1(11Z)); PG(16:0/16:0); PGP(16:0/16:0); Palmityl-CoA; Phosphate; Pyrophosphate; Water

Reactions and transport:
1. Hydrogen Ion + Glycerone phosphate + NADPH => NADP + Glycerol 3-phosphate
2. (2E)-Hexadecenoyl-CoA + Glycerol 3-phosphate => Coenzyme A + 1-palmitoylglycerol 3-phosphate; catalyst: Glycerol-3-phosphate O-acyltransferase (GPT2, SCT1)
3. Palmityl-CoA + 1-palmitoylglycerol 3-phosphate => Coenzyme A + PA(10:0/14:1(11Z)); catalyst: oleoyl-CoA: lysophosphatidate acyltransferase (LOA1, ALE1, TGL4, SLC1, TGL5)
4. Transport: PA(10:0/14:1(11Z)) [Endoplasmic Reticulum] => PA(10:0/14:1(11Z)) [Mitochondrial Outer Membrane]; transporter: ERMES COMPLEX (MMM1, MDM12, MDM10, MDM34)
5. Transport: PA(10:0/14:1(11Z)) [Mitochondrial Outer Membrane] => PA(10:0/14:1(11Z)) [Inner Membrane]; transporter: Ups1/Mdm35p heterodimer (UPS1, MDM35)
6. Cytidine triphosphate + Hydrogen Ion + PA(10:0/14:1(11Z)) => CDP-DG(10:0/14:1(11Z)) + Pyrophosphate; catalyst: Phosphatidate cytidylyltransferase (CDS1, TAM41); EC 2.7.7.41
7. CDP-DG(10:0/14:1(11Z)) + Glycerol 3-phosphate => Cytidine monophosphate + PGP(16:0/16:0) + Hydrogen Ion; catalyst: CDP-diacylglycerol--glycerol-3-phosphate 3-phosphatidyltransferase (PGS1); EC 2.7.8.5
8. Water + PGP(16:0/16:0) => PG(16:0/16:0) + Phosphate; catalyst: Phosphatidylglycerophosphatase GEP4, mitochondrial (GEP4); EC 3.1.3.27
9. PG(16:0/16:0) + CDP-DG(14:1(11Z)/30:0) => Cytidine monophosphate + Hydrogen Ion + CL(10:0/14:1(11Z)/14:1(11Z)/30:0); catalyst: Cardiolipin synthase (CMP-forming) (CRD1); EC 2.7.8.41
10. CL(10:0/14:1(11Z)/14:1(11Z)/30:0) => CL(10:0/14:1(11Z)/14:1(11Z)/30:0) (the change is not specified)
11. CL(10:0/14:1(11Z)/14:1(11Z)/30:0) => 1-MLCL(0:0/16:0/16:0/16:0); catalyst: lipase Cldp1 (CENPK1137D_3078)
12. 1-MLCL(0:0/16:0/16:0/16:0) => 2-MLCL(16:0/16:0/16:0/0:0)
13. 2-MLCL(16:0/16:0/16:0/0:0) => 2-MLCL(16:0/16:0/16:0/0:0) (the change is not specified)
14. 2-MLCL(16:0/16:0/16:0/0:0) => CL(10:0/14:1(11Z)/14:1(11Z)/30:0); catalyst: transacylase Taz1p (CENPK1137D_1833)

References:
PMID 8196651, PMID 7961476, PMID 15210723, PMID 7476212, PMID 8789261, PMID 9169874, PMID 11544256, PMID 8196765, PMID 24374639, PMID 7608137, PMID 1332308, PMID 8972579, PMID 8203164